Nitrogen metabolism - Mycobacterium canettii CIPT 140070010
KEGG pathway mcx00910
Organism: Mycobacterium canettii CIPT 140070010 (Prokaryotes > Bacteria > Actinomycetota > Mycobacterium)
Derived from the reference map by orthology, which does not show that the pathway is active here.
Class: Metabolism > Energy metabolism

[Dissimilatory nitrate reduction, nitrate => ammonia (module M00530, complete in this genome)]
Step 1: Nitrate => Nitrite. Nitrite + Acceptor + H2O <=> Nitrate + Reduced acceptor (R00798, EC 1.7.99.-). Catalysed by nitrate reductase / nitrite oxidoreductase, alpha subunit: narG (BN42_21025), narG2 (BN42_21672); nitrate reductase / nitrite oxidoreductase, beta subunit: narY (BN42_21026), narH (BN42_21671); nitrate reductase gamma subunit: BN42_21028. Alternatively: Nitrate + Hydroquinone <=> Nitrite + Quinone + H2O (R09497, EC 1.7.5.1). Catalysed by nitrate reductase / nitrite oxidoreductase, alpha subunit: narG, narG2; nitrate reductase / nitrite oxidoreductase, beta subunit: narY, narH; nitrate reductase gamma subunit: BN42_21028.
Step 2: Nitrite => Ammonia. Ammonia + 3 NAD+ + 2 H2O <=> Nitrite + 3 NADH + 3 H+ (R00787, EC 1.7.1.15). Catalysed by nitrite reductase (NADH) large subunit: nirB (BN42_10298); nitrite reductase (NADH) small subunit: nirD (BN42_10299).

[Further reactions]
  Ammonia => L-Glutamine. ATP + L-Glutamate + Ammonia <=> ADP + Orthophosphate + L-Glutamine (R00253, EC 6.3.1.2). Catalysed by glutamine synthetase: glnA (BN42_30145), glnA (BN42_40140), glnA (BN42_40142), glnA (BN42_40853).
  L-Glutamate <=> Ammonia. L-Glutamate + NAD+ + H2O <=> 2-Oxoglutarate + Ammonia + NADH + H+ (R00243, EC 1.4.1.2). Catalysed by glutamate dehydrogenase: gdh (BN42_40426).
  L-Glutamate <=> Ammonia. L-Glutamate + NADP+ + H2O <=> 2-Oxoglutarate + Ammonia + NADPH + H+ (R00248, EC 1.4.1.13). Catalysed by glutamate synthase (NADPH) large chain: gltB (BN42_90393); glutamate synthase (NADPH) small chain: gltD (BN42_90392).
  L-Glutamine => L-Glutamate. 2 L-Glutamate + NADP+ <=> L-Glutamine + 2-Oxoglutarate + NADPH + H+ (R00114, EC 1.4.1.13). Catalysed by glutamate synthase (NADPH) large chain: gltB; glutamate synthase (NADPH) small chain: gltD.
  CO2 => HCO3-. HCO3- + H+ <=> CO2 + H2O (R10092, EC 4.2.1.1). Catalysed by carbonic anhydrase: cynT (BN42_90087), BN42_41330, BN42_21163.
  2-Nitropropane => Nitrite. Ethylnitronate + Oxygen + Reduced FMN <=> Acetaldehyde + Nitrite + FMN + H2O (R00025, EC 1.13.12.16). Catalysed by nitronate monooxygenase: BN42_10043, BN42_40761.

[Other genes on the map]
  narK (BN42_10307): Putative integral membrane nitrite extrusion protein NarK3 (nitrite facilitator) [K02575]
  narU (BN42_10313): Putative integral membrane nitrite extrusion protein NarU (nitrite facilitator) [K02575]
  narK (BN42_40255): Putative nitrite extrusion protein 1 NarK1 (Nitrite Facilitator 1) [K02575]
  narK2 (BN42_21673): Nitrate/nitrite transporter NarK2 [K02575]

[Modules complete in this genome]
  Dissimilatory nitrate reduction, nitrate => ammonia (M00530)
